One subsystem of iML1515_bdo_production (SystemsBioinformatics/CatProductsAnalysis), a genome-scale metabolic model of Escherichia coli str. K-12 substr. MG1655: 2 reactions.
The model file names no subsystems; reactions are grouped by the subsystem or pathway that their identifiers have in BiGG, VMH, KEGG or MetaCyc, so a group may be only a fragment of its pathway.

Boundary reactions, extracellular space, leaves the system: L-Alanine; L-Aspartate.

Subsystem: C4 photosynthetic carbon assimilation cycle, NAD-ME type